# De Novo Triacylglycerol Biosynthesis TG(a-25:0/a-15:0/i-14:0) (SMP0039160, PW040064)

Organism: Homo sapiens
Category: Metabolite Pathway / Metabolic

## Reactions and transport
1. NADH + Dihydroxyacetone phosphate + Hydrogen Ion => NAD + Glycerol 3-phosphate; catalyst: Glycerol-3-phosphate dehydrogenase [NAD(+)], cytoplasmic (GPD1)
2. Anteisopentacosanoyl-CoA + Glycerol 3-phosphate => Coenzyme A + LPA(a-25:0/0:0); catalyst: Glycerol-3-phosphate acyltransferase 1, mitochondrial (GPAM)
3. LPA(a-25:0/0:0) + Anteisopentadecanoyl-CoA => Coenzyme A + PA(a-25:0/a-15:0); catalyst: 1-acyl-sn-glycerol-3-phosphate acyltransferase alpha (AGPAT1)
4. Water + PA(a-25:0/a-15:0) => DG(a-25:0/a-15:0/0:0) + Phosphate; catalyst: Phosphatidate phosphatase LPIN1 (LPIN1)
5. Isotetradecanoyl-CoA + DG(a-25:0/a-15:0/0:0) => Coenzyme A + TG(a-25:0/a-15:0/i-14:0); catalyst: Diacylglycerol O-acyltransferase 1 (DGAT1)

## Linked pathways
Glycolysis via Dihydroxyacetone phosphate

## Proteins
Glycerol-3-phosphate acyltransferase 1, mitochondrial (GPAM, Q9HCL2); Glycerol-3-phosphate dehydrogenase [NAD(+)], cytoplasmic (GPD1, P21695); 1-acyl-sn-glycerol-3-phosphate acyltransferase alpha (AGPAT1, Q99943); Diacylglycerol O-acyltransferase 1 (DGAT1, O75907); Phosphatidate phosphatase LPIN1 (LPIN1, Q14693)

## Metabolites
Anteisopentacosanoyl-CoA; Anteisopentadecanoyl-CoA; Coenzyme A; DG(a-25:0/a-15:0/0:0); Dihydroxyacetone phosphate; Glycerol 3-phosphate; Hydrogen Ion; Isotetradecanoyl-CoA; LPA(a-25:0/0:0); NAD; NADH; PA(a-25:0/a-15:0); Phosphate; TG(a-25:0/a-15:0/i-14:0); Water

## Description
A triglyceride (TG, triacylglycerol, TAG, or triacylglyceride) is an ester derived from glycerol and three fatty acids. Triglycerides are the main constituents of body fat in humans and other animals, as well as vegetable fat. They are also present in the blood to enable the bidirectional transference of adipose fat and blood glucose from the liver, and are a major component of human skin oils. (Wikipedia) De novo biosynthesis of triglycerides is also known as the phosphatidic acid pathway, and it is mainly associated with the liver and adipose tissue. All membrane-localized enzymes are coloured dark green in the image. First, dihydroxyacetone phosphate (or glycerone phosphate) from glycolysis is used by the cytosolic enzyme glycerol-3-phosphate dehydrogenase [NAD(+)] to synthesize sn-glycerol 3-phosphate. Second, the mitochondrial outer membrane enzyme glycerol-3-phosphate acyltransferase esterifies an acyl-group to the sn-1 position of sn-glycerol 3-phosphate to form 1-acyl-sn-glycerol 3-phosphate (lysophosphatidic acid or LPA). The next three steps are localized to the endoplasmic reticulum membrane. The enzyme 1-acyl-sn-glycerol-3-phosphate acyltransferase converts LPA into phosphatidic acid (1,2-diacyl-sn-glycerol 3-phosphate) by esterifying an acyl-group to the sn-2 position of the glycerol backbone. Next, magnesium-dependent phosphatidate phosphatase catalyzes the conversion of phosphatidic acid into diacylglycerol. Last, the enzyme diacylglycerol O-acyltransferase synthesizes triacylglycerol from diacylglycerol and a fatty acyl-CoA.

## References
PMID 18238778, PMID 21873652, PMID 16214399, PMID 8944226, PMID 24549054, PMID 7772607, PMID 14702039, PMID 17974005